L-valine degradation II in an organism or community that the file does not name
Subsystem of SRR22360818_bin.14 (ParkinsonLab/Chicken_microbiome), a genome-scale metabolic model of an organism or community that the file does not name. It holds 17 reactions and 1 gene.
The model file names no subsystems; reactions are grouped by the subsystem or pathway that their identifiers have in BiGG, VMH, KEGG or MetaCyc, so a group may be only a fragment of its pathway.

1. Ethanol:NAD+ oxidoreductase (rxn00543_c0), EC 1.1.1.1
   NAD + Ethanol <-> H+ + NADH + Acetaldehyde  (cytosol)
   Genes: k141_3575_28_1266

2. Glycerol:NAD+ oxidoreductase (rxn00763_c0), EC 1.1.1.1
   NAD + Glycerol <-> H+ + NADH + D-Glyceraldehyde  (cytosol)
   Genes: k141_3575_28_1266

3. Retinol:NAD+ oxidoreductase (rxn01530_c0), EC 1.1.1.1
   NAD + Retinol <-> H+ + NADH + Retinal  (cytosol)
   Genes: k141_3575_28_1266

4. Propane-1,3-diol:NAD+ 1-oxidoreductase (rxn01710_c0), EC 1.1.1.1
   H+ + NADH + Propanal <-> NAD + Optal  (cytosol)
   Genes: k141_3575_28_1266

5. Phenylethylalcohol:NAD+ oxidoreductase (rxn01902_c0), EC 1.1.1.1
   NAD + 2-phenylethanol <-> H+ + NADH + alpha-Tolualdehyde  (cytosol)
   Genes: k141_3575_28_1266

6. 4-Hydroxyphenylethanol:NAD+ oxidoreductase (rxn02996_c0), EC 1.1.1.1
   NAD + Tyrosol <-> H+ + NADH + 4-Hydroxyphenylacetaldehyde  (cytosol)
   Genes: k141_3575_28_1266

7. rxn03282 (rxn03282_c0), EC 1.1.1.1
   NAD + 5beta-Cholestane-3alpha,7alpha,26-triol <-> H+ + NADH + 3alpha,7alpha-Dihydroxy-5beta-cholestan-26-al  (cytosol)
   Genes: k141_3575_28_1266

8. 3,4-Dihydroxyphenylethyleneglycol:NAD+ oxidoreductase (rxn03333_c0), EC 1.1.1.1
   NAD + 3,4-Dihydroxyphenylethyleneglycol <-> H+ + NADH + 3,4-Dihydroxymandelaldehyde  (cytosol)
   Genes: k141_3575_28_1266

9. 3-Methylbutanol:NAD(P) oxidoreductase (rxn03955_c0), EC 1.1.1.1
   NAD + Isoamyl alcohol <-> H+ + NADH + 3-Methylbutanal  (cytosol)
   Genes: k141_3575_28_1266

10. 1-hydroxymethylnaphthalene:NAD+ oxidoreductase (rxn04726_c0), EC 1.1.1.1
   NAD + 1-Naphthalenemethanol <-> H+ + NADH + 1-Naphthaldehyde  (cytosol)
   Genes: k141_3575_28_1266

11. (2-naphthyl)methanol:NAD+ oxidoreductase (rxn04736_c0), EC 1.1.1.1
   NAD + (2-Naphthyl)methanol <-> H+ + NADH + 2-Naphthaldehyde  (cytosol)
   Genes: k141_3575_28_1266

12. Trichloroethanol:NAD+ oxidoreductase (rxn04908_c0), EC 1.1.1.1
   H+ + NADH + Chloral hydrate -> H2O + NAD + Trichloroethanol  (cytosol)
   Genes: k141_3575_28_1266

13. alcophosphamide:NAD+ oxidoreductase (rxn11809_c0), EC 1.1.1.1
   H+ + NADH + Aldophosphamide <-> NAD + Alcophosphamide  (cytosol)
   Genes: k141_3575_28_1266

14. 2-phenyl-1,3-propanediol monocarbamate:NAD+ oxidoreductase (rxn11834_c0), EC 1.1.1.1
   NAD + 2-Phenyl-1,3-propanediol monocarbamate <-> H+ + NADH + 3-Carbamoyl-2-phenylpropionaldehyde  (cytosol)
   Genes: k141_3575_28_1266

15. 4-hydroxy-5-phenyltetrahydro-1,3-oxazin-2-one:NAD+ oxidoreductase (rxn11838_c0), EC 1.1.1.1
   NAD + 4-Hydroxy-5-phenyltetrahydro-1,3-oxazin-2-one <-> H+ + NADH + 5-Phenyl-1,3-oxazinane-2,4-dione  (cytosol)
   Genes: k141_3575_28_1266

16. trans-3-Chloro-2-propene-1-ol:NAD+ oxidoreductase (rxn14054_c0), EC 1.1.1.1
   NAD + trans-3-Chloro-2-propene-1-ol <-> H+ + NADH + 3-Chloroallyl aldehyde  (cytosol)
   Genes: k141_3575_28_1266

17. cis-3-Chloro-2-propene-1-ol:NAD+ oxidoreductase (rxn14089_c0), EC 1.1.1.1
   NAD + cis-3-Chloro-2-propene-1-ol <-> H+ + NADH + cis-3-Chloroallyl aldehyde  (cytosol)
   Genes: k141_3575_28_1266